Pathway: Biosynthesis of amino acids - Psychrobacillus sp. INOP01
KEGG pathway psyb01230
Organism: Psychrobacillus sp. INOP01 (Prokaryotes > Bacteria > Bacilli > Psychrobacillus)
Genes are placed on KEGG's reference pathway by orthology. The organism may not use every step.
Class: Pathway map

This map presents a modular architecture of the biosynthesis pathways of twenty amino acids, which may be viewed as consisting of the core part and its extensions. The core part is the KEGG module for conversion of three-carbon compounds from glyceraldehyde-3P to pyruvate, together with the pathways around serine and glycine. This KEGG module is the most conserved one in the KEGG MODULE database and is found in almost all the completely sequenced genomes. The extensions are the pathways containing the reaction modules RM001, RM033, RM032, and RM002 for biosynthesis of branched-chain amino acids (left) and basic amino acids (bottom), and the pathways for biosynthesis of histidine and aromatic amino acids (top right). It is interesting to note that the so-called essential amino acids that cannot be synthesized in human and other organisms generally appear in these extensions. Furthermore, the bottom extension of basic amino acids appears to be most divergent containing multiple pathways for lysine biosynthesis and multiple gene sets for arginine biosynthesis.

Valine/isoleucine biosynthesis, pyruvate => valine / 2-oxobutanoate => isoleucine (module M00019, complete in this genome):
(1) Pyruvate => (S)-2-Acetolactate. (S)-2-Acetolactate + CO2 <=> 2 Pyruvate (R00226, EC 2.2.1.6). Catalysed by acetolactate synthase I/II/III large subunit: ilvB (KD050_16125); acetolactate synthase I/III small subunit: ilvN (KD050_16130).
(2) (S)-2-Acetolactate <=> 3-Hydroxy-3-methyl-2-oxobutanoic acid (R05071, EC 1.1.1.86). Catalysed by ketol-acid reductoisomerase: ilvC (KD050_16135).
(3) 3-Hydroxy-3-methyl-2-oxobutanoic acid => (R)-2,3-Dihydroxy-3-methylbutanoate. (R)-2,3-Dihydroxy-3-methylbutanoate + NADP+ <=> 3-Hydroxy-3-methyl-2-oxobutanoic acid + NADPH + H+ (R04440, EC 1.1.1.86). Catalysed by ketol-acid reductoisomerase: ilvC.
Alternative to steps 2-3: (S)-2-Acetolactate => (R)-2,3-Dihydroxy-3-methylbutanoate. (R)-2,3-Dihydroxy-3-methylbutanoate + NADP+ <=> (S)-2-Acetolactate + NADPH + H+ (R04439, EC 1.1.1.86). Catalysed by ketol-acid reductoisomerase: ilvC.
(4) (R)-2,3-Dihydroxy-3-methylbutanoate => 3-Methyl-2-oxobutanoic acid. (R)-2,3-Dihydroxy-3-methylbutanoate <=> 3-Methyl-2-oxobutanoic acid + H2O (R04441, EC 4.2.1.9). Catalysed by dihydroxy-acid dehydratase: ilvD (KD050_16120).
(5) 3-Methyl-2-oxobutanoic acid <=> L-Valine. L-Valine + 2-Oxoglutarate <=> 3-Methyl-2-oxobutanoic acid + L-Glutamate (R01214, EC 2.6.1.42). Catalysed by branched-chain amino acid aminotransferase: KD050_15810.
(6) New starting compound: 2-Oxobutanoate => (S)-2-Aceto-2-hydroxybutanoate. Pyruvate + 2-Oxobutanoate <=> (S)-2-Aceto-2-hydroxybutanoate + CO2 (R08648, EC 2.2.1.6). Catalysed by acetolactate synthase I/II/III large subunit: ilvB; acetolactate synthase I/III small subunit: ilvN.
(7) (S)-2-Aceto-2-hydroxybutanoate <=> (R)-3-Hydroxy-3-methyl-2-oxopentanoate (R05069, EC 1.1.1.86). Catalysed by ketol-acid reductoisomerase: ilvC.
(8) (R)-3-Hydroxy-3-methyl-2-oxopentanoate => (R)-2,3-Dihydroxy-3-methylpentanoate. (R)-2,3-Dihydroxy-3-methylpentanoate + NADP+ <=> (R)-3-Hydroxy-3-methyl-2-oxopentanoate + NADPH + H+ (R05068, EC 1.1.1.86). Catalysed by ketol-acid reductoisomerase: ilvC.
(9) (R)-2,3-Dihydroxy-3-methylpentanoate => (S)-3-Methyl-2-oxopentanoic acid. (R)-2,3-Dihydroxy-3-methylpentanoate <=> (S)-3-Methyl-2-oxopentanoic acid + H2O (R05070, EC 4.2.1.9). Catalysed by dihydroxy-acid dehydratase: ilvD.
(10) (S)-3-Methyl-2-oxopentanoic acid <=> L-Isoleucine. L-Isoleucine + 2-Oxoglutarate <=> (S)-3-Methyl-2-oxopentanoic acid + L-Glutamate (R02199, EC 2.6.1.42). Catalysed by branched-chain amino acid aminotransferase: KD050_15810.

Lysine biosynthesis, acetyl-DAP pathway, aspartate => lysine (module M00525, complete in this genome):
(1) L-Aspartate => 4-Phospho-L-aspartate. ATP + L-Aspartate <=> ADP + 4-Phospho-L-aspartate (R00480, EC 2.7.2.4). Catalysed by aspartate kinase: KD050_03025, KD050_06290, KD050_17015.
(2) 4-Phospho-L-aspartate => L-Aspartate 4-semialdehyde. L-Aspartate 4-semialdehyde + Orthophosphate + NADP+ <=> 4-Phospho-L-aspartate + NADPH + H+ (R02291, EC 1.2.1.11). Catalysed by aspartate-semialdehyde dehydrogenase: KD050_17890.
(3) L-Aspartate 4-semialdehyde => (2S,4S)-4-Hydroxy-2,3,4,5-tetrahydrodipicolinate. L-Aspartate 4-semialdehyde + Pyruvate <=> (2S,4S)-4-Hydroxy-2,3,4,5-tetrahydrodipicolinate + H2O (R10147, EC 4.3.3.7). Catalysed by 4-hydroxy-tetrahydrodipicolinate synthase: dapA (KD050_06680), dapA (KD050_17895).
(4) (2S,4S)-4-Hydroxy-2,3,4,5-tetrahydrodipicolinate => 2,3,4,5-Tetrahydrodipicolinate. 2,3,4,5-Tetrahydrodipicolinate + NAD+ + H2O <=> (2S,4S)-4-Hydroxy-2,3,4,5-tetrahydrodipicolinate + NADH + H+ (R04198, EC 1.17.1.8). Catalysed by 4-hydroxy-tetrahydrodipicolinate reductase: KD050_19495. Alternatively: 2,3,4,5-Tetrahydrodipicolinate + NADP+ + H2O <=> (2S,4S)-4-Hydroxy-2,3,4,5-tetrahydrodipicolinate + NADPH + H+ (R04199, EC 1.17.1.8). Catalysed by 4-hydroxy-tetrahydrodipicolinate reductase: KD050_19495.
(5) 2,3,4,5-Tetrahydrodipicolinate => N-Acetyl-L-2-amino-6-oxopimelate. 2,3,4,5-Tetrahydrodipicolinate + Acetyl-CoA + H2O <=> N-Acetyl-L-2-amino-6-oxopimelate + CoA (R04364, EC 2.3.1.89). Catalysed by tetrahydrodipicolinate N-acetyltransferase: dapD (KD050_09005).
(6) N-Acetyl-L-2-amino-6-oxopimelate => N6-Acetyl-LL-2,6-diaminoheptanedioate. N6-Acetyl-LL-2,6-diaminoheptanedioate + 2-Oxoglutarate <=> N-Acetyl-L-2-amino-6-oxopimelate + L-Glutamate (R04467, EC 2.6.1.-). Catalysed by aminotransferase: KD050_15880.
(7) N6-Acetyl-LL-2,6-diaminoheptanedioate => LL-2,6-Diaminoheptanedioate. N6-Acetyl-LL-2,6-diaminoheptanedioate + H2O <=> Acetate + LL-2,6-Diaminoheptanedioate (R02733, EC 3.5.1.47). Catalysed by N-acetyldiaminopimelate deacetylase: KD050_09000.
(8) LL-2,6-Diaminoheptanedioate <=> meso-2,6-Diaminoheptanedioate (R02735, EC 5.1.1.7). Catalysed by diaminopimelate epimerase: KD050_06365.
(9) meso-2,6-Diaminoheptanedioate => L-Lysine. meso-2,6-Diaminoheptanedioate <=> L-Lysine + CO2 (R00451, EC 4.1.1.20). Catalysed by diaminopimelate decarboxylase: KD050_04585, lysA (KD050_19195).

Methionine biosynthesis, aspartate => homoserine => methionine (module M00017, complete in this genome):
(1) L-Aspartate => 4-Phospho-L-aspartate. Reaction R00480 (KD050_03025, KD050_06290, KD050_17015), as in step 1 of module M00525.
(2) 4-Phospho-L-aspartate => L-Aspartate 4-semialdehyde. Reaction R02291 (KD050_17890), as in step 2 of module M00525.
(3) L-Aspartate 4-semialdehyde => L-Homoserine. L-Homoserine + NAD+ <=> L-Aspartate 4-semialdehyde + NADH + H+ (R01773, EC 1.1.1.3). Catalysed by homoserine dehydrogenase: KD050_11915. Alternatively: L-Homoserine + NADP+ <=> L-Aspartate 4-semialdehyde + NADPH + H+ (R01775, EC 1.1.1.3). Catalysed by homoserine dehydrogenase: KD050_11915.
(4) L-Homoserine => O-Succinyl-L-homoserine. Succinyl-CoA + L-Homoserine <=> CoA + O-Succinyl-L-homoserine (R01777, EC 2.3.1.46). Catalysed by homoserine O-succinyltransferase/O-acetyltransferase: metA (KD050_20520).
(5) O-Succinyl-L-homoserine => L-Cystathionine. O-Succinyl-L-homoserine + L-Cysteine <=> L-Cystathionine + Succinate (R03260, EC 2.5.1.48). Catalysed by cystathionine gamma-synthase: KD050_13720.
(6) From the product of step 3: L-Homoserine => O-Phospho-L-homoserine. ATP + L-Homoserine <=> ADP + O-Phospho-L-homoserine (R01771, EC 2.7.1.39). Catalysed by homoserine kinase: KD050_08555.
(7) O-Phospho-L-homoserine => L-Cystathionine. Reaction R13363. No gene is listed for this step.
(8) L-Cystathionine => L-Homocysteine. L-Cystathionine + H2O <=> L-Homocysteine + Ammonia + Pyruvate (R01286, EC 4.4.1.13). Catalysed by cysteine-S-conjugate beta-lyase: metC (KD050_13715); cysteine-S-conjugate beta-lyase: KD050_04215.
(9) L-Homocysteine => L-Methionine. 5-Methyltetrahydrofolate + L-Homocysteine <=> Tetrahydrofolate + L-Methionine (R00946, EC 2.1.1.13). Catalysed by 5-methyltetrahydrofolate--homocysteine methyltransferase: metH (KD050_07070); methionine synthase / methylenetetrahydrofolate reductase (NADH): KD050_07075.

Histidine biosynthesis, PRPP => histidine (module M00026, complete in this genome):
(1) 5-Phospho-alpha-D-ribose 1-diphosphate => 1-(5-Phospho-D-ribosyl)-ATP. 1-(5-Phospho-D-ribosyl)-ATP + Diphosphate <=> ATP + 5-Phospho-alpha-D-ribose 1-diphosphate (R01071, EC 2.4.2.17). Catalysed by ATP phosphoribosyltransferase: KD050_05200.
(2) 1-(5-Phospho-D-ribosyl)-ATP => Phosphoribosyl-AMP. 1-(5-Phospho-D-ribosyl)-ATP + H2O <=> Phosphoribosyl-AMP + Diphosphate (R04035, EC 3.6.1.31). Catalysed by phosphoribosyl-AMP cyclohydrolase / phosphoribosyl-ATP pyrophosphohydrolase: KD050_05180.
(3) Phosphoribosyl-AMP => 5-(5-Phospho-D-ribosylaminoformimino)-1-(5-phosphoribosyl)-imidazole-4-carboxamide. Phosphoribosyl-AMP + H2O <=> 5-(5-Phospho-D-ribosylaminoformimino)-1-(5-phosphoribosyl)-imidazole-4-carboxamide (R04037, EC 3.5.4.19). Catalysed by phosphoribosyl-AMP cyclohydrolase / phosphoribosyl-ATP pyrophosphohydrolase: KD050_05180.
(4) 5-(5-Phospho-D-ribosylaminoformimino)-1-(5-phosphoribosyl)-imidazole-4-carboxamide <=> N-(5'-Phospho-D-1'-ribulosylformimino)-5-amino-1-(5''-phospho-D-ribosyl)-4-imidazolecarboxamide (R04640, EC 5.3.1.16). Catalysed by phosphoribosylformimino-5-aminoimidazole carboxamide ribotide isomerase: hisA (KD050_05185).
(5) N-(5'-Phospho-D-1'-ribulosylformimino)-5-amino-1-(5''-phospho-D-ribosyl)-4-imidazolecarboxamide => D-erythro-1-(Imidazol-4-yl)glycerol 3-phosphate. N-(5'-Phospho-D-1'-ribulosylformimino)-5-amino-1-(5''-phospho-D-ribosyl)-4-imidazolecarboxamide + L-Glutamine <=> D-erythro-1-(Imidazol-4-yl)glycerol 3-phosphate + 1-(5'-Phosphoribosyl)-5-amino-4-imidazolecarboxamide + L-Glutamate (R04558, EC 4.3.2.10). Catalysed by imidazole glycerol-phosphate synthase subunit HisF: hisF (KD050_19805); imidazole glycerol-phosphate synthase subunit HisH: hisH (KD050_19800).
(6) D-erythro-1-(Imidazol-4-yl)glycerol 3-phosphate => 3-(Imidazol-4-yl)-2-oxopropyl phosphate. D-erythro-1-(Imidazol-4-yl)glycerol 3-phosphate <=> 3-(Imidazol-4-yl)-2-oxopropyl phosphate + H2O (R03457, EC 4.2.1.19). Catalysed by imidazoleglycerol-phosphate dehydratase: hisB (KD050_05190).
(7) 3-(Imidazol-4-yl)-2-oxopropyl phosphate => L-Histidinol phosphate. L-Histidinol phosphate + 2-Oxoglutarate <=> 3-(Imidazol-4-yl)-2-oxopropyl phosphate + L-Glutamate (R03243, EC 2.6.1.9). Catalysed by histidinol-phosphate aminotransferase: KD050_19430.
(8) L-Histidinol phosphate => L-Histidinol. L-Histidinol phosphate + H2O <=> L-Histidinol + Orthophosphate (R03013, EC 3.1.3.15). Catalysed by histidinol-phosphatase (PHP family): hisJ (KD050_03475).
(9) L-Histidinol => L-Histidinal. L-Histidinol + NAD+ <=> L-Histidinal + NADH + H+ (R03012, EC 1.1.1.23). Catalysed by histidinol dehydrogenase: hisD (KD050_05195).
(10) L-Histidinal => L-Histidine. L-Histidinal + H2O + NAD+ <=> L-Histidine + NADH + H+ (R01163, EC 1.1.1.23). Catalysed by histidinol dehydrogenase: hisD.

Shikimate pathway, phosphoenolpyruvate + erythrose-4P => chorismate (module M00022, complete in this genome):
(1) Phosphoenolpyruvate + D-Erythrose 4-phosphate => 2-Dehydro-3-deoxy-D-arabino-heptonate 7-phosphate. Phosphoenolpyruvate + D-Erythrose 4-phosphate + H2O <=> 2-Dehydro-3-deoxy-D-arabino-heptonate 7-phosphate + Orthophosphate (R01826, EC 2.5.1.54). Catalysed by 3-deoxy-7-phosphoheptulonate synthase / chorismate mutase: KD050_03635.
(2) 2-Dehydro-3-deoxy-D-arabino-heptonate 7-phosphate => 3-Dehydroquinate. 2-Dehydro-3-deoxy-D-arabino-heptonate 7-phosphate <=> 3-Dehydroquinate + Orthophosphate (R03083, EC 4.2.3.4). Catalysed by 3-dehydroquinate synthase: aroB (KD050_19420).
(3) 3-Dehydroquinate => 3-Dehydroshikimate. 3-Dehydroquinate <=> 3-Dehydroshikimate + H2O (R03084, EC 4.2.1.10). Catalysed by 3-dehydroquinate dehydratase I: KD050_08965.
(4) 3-Dehydroshikimate => Shikimate. Shikimate + NADP+ <=> 3-Dehydroshikimate + NADPH + H+ (R02413, EC 1.1.1.25). Catalysed by shikimate dehydrogenase: aroE (KD050_02445).
(5) Shikimate => Shikimate 3-phosphate. ATP + Shikimate <=> ADP + Shikimate 3-phosphate (R02412, EC 2.7.1.71). Catalysed by shikimate kinase: KD050_01995.
(6) Shikimate 3-phosphate => 5-O-(1-Carboxyvinyl)-3-phosphoshikimate. Phosphoenolpyruvate + Shikimate 3-phosphate <=> Orthophosphate + 5-O-(1-Carboxyvinyl)-3-phosphoshikimate (R03460, EC 2.5.1.19). Catalysed by 3-phosphoshikimate 1-carboxyvinyltransferase: aroA (KD050_19440).
(7) 5-O-(1-Carboxyvinyl)-3-phosphoshikimate => Chorismate. 5-O-(1-Carboxyvinyl)-3-phosphoshikimate <=> Chorismate + Orthophosphate (R01714, EC 4.2.3.5). Catalysed by chorismate synthase: aroC (KD050_19415).

Glycolysis, core module involving three-carbon compounds (module M00002, complete in this genome):
(1) Glycerone phosphate <=> D-Glyceraldehyde 3-phosphate. D-Glyceraldehyde 3-phosphate <=> Glycerone phosphate (R01015, EC 5.3.1.1). Catalysed by triosephosphate isomerase (TIM): tpiA (KD050_05075).
(2) D-Glyceraldehyde 3-phosphate <=> 3-Phospho-D-glyceroyl phosphate. D-Glyceraldehyde 3-phosphate + Orthophosphate + NAD+ <=> 3-Phospho-D-glyceroyl phosphate + NADH + H+ (R01061, EC 1.2.1.12, 1.2.1.59). Catalysed by glyceraldehyde 3-phosphate dehydrogenase (phosphorylating): gap (KD050_05085); glyceraldehyde-3-phosphate dehydrogenase (NAD(P)+) (phosphorylating): KD050_03250. Alternatively: D-Glyceraldehyde 3-phosphate + Orthophosphate + NADP+ <=> 3-Phospho-D-glyceroyl phosphate + NADPH + H+ (R01063, EC 1.2.1.59). Catalysed by glyceraldehyde-3-phosphate dehydrogenase (NAD(P)+) (phosphorylating): KD050_03250.
(3) 3-Phospho-D-glyceroyl phosphate <=> 3-Phospho-D-glycerate. ATP + 3-Phospho-D-glycerate <=> ADP + 3-Phospho-D-glyceroyl phosphate (R01512, EC 2.7.2.3). Catalysed by phosphoglycerate kinase: KD050_05080.
(4) 3-Phospho-D-glycerate <=> 2-Phospho-D-glycerate. 2-Phospho-D-glycerate <=> 3-Phospho-D-glycerate (R01518, EC 5.4.2.11, 5.4.2.12). Catalysed by 2,3-bisphosphoglycerate-dependent phosphoglycerate mutase: KD050_09310, KD050_12635, KD050_18515, KD050_20565; 2,3-bisphosphoglycerate-independent phosphoglycerate mutase: gpmI (KD050_05070).
(5) 2-Phospho-D-glycerate <=> Phosphoenolpyruvate. 2-Phospho-D-glycerate <=> Phosphoenolpyruvate + H2O (R00658, EC 4.2.1.11). Catalysed by enolase 1/2/3: eno (KD050_05065).
(6) Phosphoenolpyruvate => Pyruvate. ATP + Pyruvate <=> ADP + Phosphoenolpyruvate (R00200, EC 2.7.1.40). Catalysed by pyruvate kinase: pyk (KD050_03325).

Tryptophan biosynthesis, chorismate => tryptophan (module M00023, complete in this genome):
(1) Chorismate => Anthranilate. Chorismate + Ammonia <=> Anthranilate + Pyruvate + H2O (R00985, EC 4.1.3.27). Catalysed by anthranilate synthase component I: trpE (KD050_03785); anthranilate synthase component II: KD050_03790. Alternatively: Chorismate + L-Glutamine <=> Anthranilate + Pyruvate + L-Glutamate (R00986, EC 4.1.3.27). Catalysed by anthranilate synthase component I: trpE; anthranilate synthase component II: KD050_03790.
(2) Anthranilate => N-(5-Phospho-D-ribosyl)anthranilate. N-(5-Phospho-D-ribosyl)anthranilate + Diphosphate <=> Anthranilate + 5-Phospho-alpha-D-ribose 1-diphosphate (R01073, EC 2.4.2.18). Catalysed by anthranilate phosphoribosyltransferase: trpD (KD050_20575).
(3) N-(5-Phospho-D-ribosyl)anthranilate <=> 1-(2-Carboxyphenylamino)-1-deoxy-D-ribulose 5-phosphate (R03509, EC 5.3.1.24). Catalysed by phosphoribosylanthranilate isomerase: KD050_20585.
(4) 1-(2-Carboxyphenylamino)-1-deoxy-D-ribulose 5-phosphate => Indoleglycerol phosphate. 1-(2-Carboxyphenylamino)-1-deoxy-D-ribulose 5-phosphate <=> Indoleglycerol phosphate + CO2 + H2O (R03508, EC 4.1.1.48). Catalysed by indole-3-glycerol phosphate synthase: trpC (KD050_20580).
(5) Indoleglycerol phosphate => L-Tryptophan. L-Serine + Indoleglycerol phosphate <=> L-Tryptophan + D-Glyceraldehyde 3-phosphate + H2O (R02722, EC 4.2.1.20). Catalysed by tryptophan synthase alpha chain: trpA (KD050_20595); tryptophan synthase beta chain: trpB (KD050_20590).

Cysteine biosynthesis, methionine => cysteine (module M00609, complete in this genome):
(1) L-Methionine => S-Adenosyl-L-methionine. Orthophosphate + Diphosphate + S-Adenosyl-L-methionine <=> ATP + L-Methionine + H2O (R00177, EC 2.5.1.6). Catalysed by S-adenosylmethionine synthetase: metK (KD050_03920).
(2) S-Adenosyl-L-methionine <=> S-Adenosyl-L-homocysteine (R10404, EC 2.1.1.-). Catalysed by putative AdoMet-dependent methyltransferase: KD050_05325.
(3) S-Adenosyl-L-homocysteine => S-Ribosyl-L-homocysteine. S-Adenosyl-L-homocysteine + H2O <=> S-Ribosyl-L-homocysteine + Adenine (R00194, EC 3.2.2.9). Catalysed by adenosylhomocysteine nucleosidase: mtnN (KD050_02475), KD050_03485.
(4) S-Ribosyl-L-homocysteine => L-Homocysteine. S-Ribosyl-L-homocysteine <=> (S)-4,5-Dihydroxypentane-2,3-dione + L-Homocysteine (R01291, EC 4.4.1.21). Catalysed by S-ribosylhomocysteine lyase: KD050_05320.
(5) L-Homocysteine => L-Cystathionine. O-Acetyl-L-serine + L-Homocysteine <=> L-Cystathionine + Acetate (R10305, EC 2.5.1.134). Catalysed by cystathionine beta-synthase (O-acetyl-L-serine): KD050_05315.
(6) L-Cystathionine => L-Cysteine. L-Cystathionine + H2O <=> L-Cysteine + Ammonia + 2-Oxobutanoate (R01001, EC 4.4.1.1). Catalysed by cystathionine gamma-lyase / homocysteine desulfhydrase: KD050_05310.

Ornithine biosynthesis, glutamate => ornithine (module M00028, complete in this genome):
(1) L-Glutamate => N-Acetyl-L-glutamate. Acetyl-CoA + L-Glutamate <=> CoA + N-Acetyl-L-glutamate (R00259, EC 2.3.1.1). Catalysed by glutamate N-acetyltransferase / amino-acid N-acetyltransferase: argJ (KD050_14705).
(2) N-Acetyl-L-glutamate => N-Acetyl-L-glutamate 5-phosphate. ATP + N-Acetyl-L-glutamate <=> ADP + N-Acetyl-L-glutamate 5-phosphate (R02649, EC 2.7.2.8). Catalysed by acetylglutamate kinase: argB (KD050_14710).
(3) N-Acetyl-L-glutamate 5-phosphate => N-Acetyl-L-glutamate 5-semialdehyde. N-Acetyl-L-glutamate 5-semialdehyde + Orthophosphate + NADP+ <=> N-Acetyl-L-glutamate 5-phosphate + NADPH + H+ (R03443, EC 1.2.1.38). Catalysed by N-acetyl-gamma-glutamyl-phosphate reductase: KD050_14700.
(4) N-Acetyl-L-glutamate 5-semialdehyde => N-Acetylornithine. N-Acetylornithine + 2-Oxoglutarate <=> N-Acetyl-L-glutamate 5-semialdehyde + L-Glutamate (R02283, EC 2.6.1.11). Catalysed by acetylornithine/N-succinyldiaminopimelate aminotransferase: KD050_14715.
(5) N-Acetylornithine => L-Ornithine. N-Acetylornithine + L-Glutamate <=> L-Ornithine + N-Acetyl-L-glutamate (R02282, EC 2.3.1.35). Catalysed by glutamate N-acetyltransferase / amino-acid N-acetyltransferase: argJ.

Pentose phosphate pathway, non-oxidative phase, fructose-6P => ribose-5P (module M00007, complete in this genome):
(1) D-Fructose 6-phosphate + D-Glyceraldehyde 3-phosphate <=> D-Erythrose 4-phosphate + D-Xylulose 5-phosphate (R01067, EC 2.2.1.1). Catalysed by transketolase: tkt (KD050_04780), KD050_15230, KD050_15235, tkt (KD050_19110).
(2) D-Erythrose 4-phosphate + D-Fructose 6-phosphate <=> Sedoheptulose 7-phosphate + D-Glyceraldehyde 3-phosphate. Sedoheptulose 7-phosphate + D-Glyceraldehyde 3-phosphate <=> D-Erythrose 4-phosphate + D-Fructose 6-phosphate (R08575, EC 2.2.1.2). Catalysed by transaldolase: fsa (KD050_04775), fsa (KD050_14410).
(3) Sedoheptulose 7-phosphate + D-Glyceraldehyde 3-phosphate <=> D-Ribose 5-phosphate + D-Xylulose 5-phosphate (R01641, EC 2.2.1.1). Catalysed by transketolase: tkt, KD050_15230, KD050_15235.
(4) D-Xylulose 5-phosphate <=> D-Ribulose 5-phosphate. D-Ribulose 5-phosphate <=> D-Xylulose 5-phosphate (R01529, EC 5.1.3.1). Catalysed by ribulose-phosphate 3-epimerase: KD050_17405.
(5) D-Ribulose 5-phosphate <=> D-Ribose 5-phosphate. D-Ribose 5-phosphate <=> D-Ribulose 5-phosphate (R01056, EC 5.3.1.6). Catalysed by ribose 5-phosphate isomerase B: KD050_04785, rpiB (KD050_14475).

Serine biosynthesis, glycerate-3P => serine (module M00020, complete in this genome):
(1) 3-Phospho-D-glycerate <=> 3-Phosphonooxypyruvate. 3-Phospho-D-glycerate + NAD+ <=> 3-Phosphonooxypyruvate + NADH + H+ (R01513, EC 1.1.1.95). Catalysed by D-3-phosphoglycerate dehydrogenase / 2-oxoglutarate reductase: serA (KD050_06285).
(2) 3-Phosphonooxypyruvate <=> O-Phospho-L-serine. O-Phospho-L-serine + 2-Oxoglutarate <=> 3-Phosphonooxypyruvate + L-Glutamate (R04173, EC 2.6.1.52). Catalysed by phosphoserine aminotransferase: serC (KD050_00720).
(3) O-Phospho-L-serine => L-Serine. O-Phospho-L-serine + H2O <=> L-Serine + Orthophosphate (R00582, EC 3.1.3.3). Catalysed by phosphoserine phosphatase: KD050_06280.

Citrate cycle, first carbon oxidation, oxaloacetate => 2-oxoglutarate (module M00010, complete in this genome):
(1) Oxaloacetate + Acetyl-CoA => Citrate. Citrate + CoA <=> Acetyl-CoA + H2O + Oxaloacetate (R00351, EC 2.3.3.1, 2.3.3.5). Catalysed by citrate synthase: KD050_01735; 2-methylcitrate synthase: citZ (KD050_03310).
(2) Citrate => Isocitrate. Citrate <=> cis-Aconitate + H2O (R01325, EC 4.2.1.3). Catalysed by aconitate hydratase A / 2-methylisocitrate dehydratase: acnA (KD050_00620). Then: Isocitrate <=> cis-Aconitate + H2O (R01900, EC 4.2.1.3). Catalysed by aconitate hydratase A / 2-methylisocitrate dehydratase: acnA. Alternatively: Citrate <=> Isocitrate (R01324, EC 4.2.1.3). Catalysed by aconitate hydratase A / 2-methylisocitrate dehydratase: acnA.
(3) Isocitrate => 2-Oxoglutarate. Isocitrate + NADP+ <=> Oxalosuccinate + NADPH + H+ (R01899, EC 1.1.1.42). Catalysed by isocitrate dehydrogenase: icd (KD050_03305). Then: Oxalosuccinate <=> 2-Oxoglutarate + CO2 (R00268, EC 1.1.1.42). Catalysed by isocitrate dehydrogenase: icd. Alternatively: Isocitrate + NADP+ <=> 2-Oxoglutarate + CO2 + NADPH + H+ (R00267, EC 1.1.1.42). Catalysed by isocitrate dehydrogenase: icd.

Arginine biosynthesis, ornithine => arginine (module M00844, complete in this genome):
(1) Carbamoyl phosphate + L-Ornithine => L-Citrulline. Carbamoyl phosphate + L-Ornithine <=> Orthophosphate + L-Citrulline (R01398, EC 2.1.3.3). Catalysed by ornithine carbamoyltransferase: argF (KD050_03180).
(2) L-Citrulline + L-Aspartate => N-(L-Arginino)succinate. ATP + L-Citrulline + L-Aspartate <=> AMP + Diphosphate + N-(L-Arginino)succinate (R01954, EC 6.3.4.5). Catalysed by argininosuccinate synthase: KD050_01490.
(3) N-(L-Arginino)succinate => L-Arginine + Fumarate. N-(L-Arginino)succinate <=> Fumarate + L-Arginine (R01086, EC 4.3.2.1). Catalysed by argininosuccinate lyase: argH (KD050_01485).

Cysteine biosynthesis, serine => cysteine (module M00021, complete in this genome):
(1) L-Serine => O-Acetyl-L-serine. L-Serine + Acetyl-CoA <=> O-Acetyl-L-serine + CoA (R00586, EC 2.3.1.30). Catalysed by serine O-acetyltransferase: cysE (KD050_10050).
(2) O-Acetyl-L-serine + Hydrogen sulfide => L-Cysteine. O-Acetyl-L-serine + Hydrogen sulfide <=> L-Cysteine + Acetate (R00897, EC 2.5.1.47). Catalysed by cysteine synthase: KD050_09515, cysK (KD050_11290).

Lysine biosynthesis, succinyl-DAP pathway, aspartate => lysine (module M00016, partly present):
(1) L-Aspartate => 4-Phospho-L-aspartate. Reaction R00480 (KD050_03025, KD050_06290, KD050_17015), as in step 1 of module M00525.
(2) 4-Phospho-L-aspartate => L-Aspartate 4-semialdehyde. Reaction R02291 (KD050_17890), as in step 2 of module M00525.
(3) L-Aspartate 4-semialdehyde => (2S,4S)-4-Hydroxy-2,3,4,5-tetrahydrodipicolinate. Reaction R10147 (dapA), as in step 3 of module M00525.
(4) (2S,4S)-4-Hydroxy-2,3,4,5-tetrahydrodipicolinate => 2,3,4,5-Tetrahydrodipicolinate. Reaction R04198 (KD050_19495), as in step 4 of module M00525. Alternatively: Reaction R04199 (KD050_19495), as in step 4 of module M00525.
(5) 2,3,4,5-Tetrahydrodipicolinate => N-Succinyl-2-L-amino-6-oxoheptanedioate. Reaction R04365. No gene is listed for this step.
(6) N-Succinyl-2-L-amino-6-oxoheptanedioate => N-Succinyl-LL-2,6-diaminoheptanedioate. N-Succinyl-LL-2,6-diaminoheptanedioate + 2-Oxoglutarate <=> N-Succinyl-2-L-amino-6-oxoheptanedioate + L-Glutamate (R04475, EC 2.6.1.17). Catalysed by acetylornithine/N-succinyldiaminopimelate aminotransferase: KD050_14715.
(7) N-Succinyl-LL-2,6-diaminoheptanedioate => LL-2,6-Diaminoheptanedioate. N-Succinyl-LL-2,6-diaminoheptanedioate + H2O <=> Succinate + LL-2,6-Diaminoheptanedioate (R02734, EC 3.5.1.18). Catalysed by succinyl-diaminopimelate desuccinylase: pepV (KD050_03760), KD050_06235.
(8) LL-2,6-Diaminoheptanedioate => meso-2,6-Diaminoheptanedioate. Reaction R02735 (KD050_06365), as in step 8 of module M00525.
(9) meso-2,6-Diaminoheptanedioate => L-Lysine. Reaction R00451 (KD050_04585, lysA), as in step 9 of module M00525.

Phenylalanine biosynthesis, chorismate => phenylpyruvate => phenylalanine (module M00024, partly present):
(1) Chorismate <=> Prephenate (R01715, EC 5.4.99.5). Catalysed by chorismate mutase: aroH (KD050_19425); chorismate mutase: KD050_02700; 3-deoxy-7-phosphoheptulonate synthase / chorismate mutase: KD050_03635.
(2) Prephenate => Phenylpyruvate. Prephenate <=> Phenylpyruvate + H2O + CO2 (R01373, EC 4.2.1.51). Catalysed by prephenate dehydratase: pheA (KD050_02695).
(3) Phenylpyruvate => L-Phenylalanine. L-Phenylalanine + 2-Oxoglutarate <=> Phenylpyruvate + L-Glutamate (R00694, EC 2.6.1.9). Catalysed by histidinol-phosphate aminotransferase: KD050_19430.

Tyrosine biosynthesis, chorismate => HPP => tyrosine (module M00025, partly present):
(1) Chorismate => Prephenate. Reaction R01715 (aroH, KD050_02700, KD050_03635), as in step 1 of module M00024.
(2) Prephenate => 3-(4-Hydroxyphenyl)pyruvate. Prephenate + NAD+ <=> 3-(4-Hydroxyphenyl)pyruvate + CO2 + NADH + H+ (R01728, EC 1.3.1.12). Catalysed by prephenate dehydrogenase: KD050_19435.
(3) 3-(4-Hydroxyphenyl)pyruvate => L-Tyrosine. L-Tyrosine + 2-Oxoglutarate <=> 3-(4-Hydroxyphenyl)pyruvate + L-Glutamate (R00734, EC 2.6.1.9). Catalysed by histidinol-phosphate aminotransferase: KD050_19430.

Isoleucine biosynthesis, pyruvate => 2-oxobutanoate (module M00535, partly present):
(1) Pyruvate => (R)-2-Methylmalate. Reaction R07399. No gene is listed for this step.
(2) (R)-2-Methylmalate => 2-Methylmaleate. (R)-2-Methylmalate <=> 2-Methylmaleate + H2O (R03896, EC 4.2.1.35). Catalysed by 3-isopropylmalate/(R)-2-methylmalate dehydratase large subunit: leuC (KD050_16150); 3-isopropylmalate/(R)-2-methylmalate dehydratase small subunit: leuD (KD050_16155).
(3) 2-Methylmaleate => D-erythro-3-Methylmalate. 2-Methylmaleate + H2O <=> D-erythro-3-Methylmalate (R03898, EC 4.2.1.35). Catalysed by 3-isopropylmalate/(R)-2-methylmalate dehydratase large subunit: leuC; 3-isopropylmalate/(R)-2-methylmalate dehydratase small subunit: leuD.
(4) D-erythro-3-Methylmalate => 2-Oxobutanoate. 2-Oxobutanoate + CO2 + NADH + H+ <=> D-erythro-3-Methylmalate + NAD+ (R00994, EC 1.1.1.85). Catalysed by 3-isopropylmalate dehydrogenase: leuB (KD050_16145).

Formaldehyde assimilation, ribulose monophosphate pathway (module M00345, partly present):
(1) D-Ribulose 5-phosphate + Formaldehyde <=> D-arabino-Hex-3-ulose 6-phosphate. Reaction R05338. No gene is listed for this step.
(2) D-arabino-Hex-3-ulose 6-phosphate <=> D-Fructose 6-phosphate. Reaction R05339. No gene is listed for this step.
(3) D-Fructose 6-phosphate <=> D-Fructose 1,6-bisphosphate. ATP + D-Fructose 6-phosphate <=> ADP + D-Fructose 1,6-bisphosphate (R00756, EC 2.7.1.11). Catalysed by 6-phosphofructokinase 1: pfkA (KD050_03330).
(4) D-Fructose 1,6-bisphosphate <=> D-Glyceraldehyde 3-phosphate. D-Fructose 1,6-bisphosphate <=> Glycerone phosphate + D-Glyceraldehyde 3-phosphate (R01068, EC 4.1.2.13). Catalysed by fructose-bisphosphate aldolase, class II: KD050_14405.

Further reactions:
2,3,4,5-Tetrahydrodipicolinate => LL-2,6-Diaminoheptanedioate. LL-2,6-Diaminoheptanedioate + 2-Oxoglutarate <=> 2,3,4,5-Tetrahydrodipicolinate + L-Glutamate + H2O (R07613, EC 2.6.1.83). Catalysed by LL-diaminopimelate aminotransferase: KD050_09170.
L-Threonine => 2-Oxobutanoate. L-Threonine <=> 2-Oxobutanoate + Ammonia (R00996, EC 4.3.1.19). Catalysed by threonine dehydratase: KD050_16160, ilvA (KD050_19720), KD050_20875.
L-Arginine => L-Ornithine + Urea. L-Arginine + H2O <=> L-Ornithine + Urea (R00551, EC 3.5.3.1). Catalysed by arginase: rocF (KD050_09660).
O-Phospho-L-homoserine => L-Threonine. O-Phospho-L-homoserine + H2O <=> L-Threonine + Orthophosphate (R01466, EC 4.2.3.1). Catalysed by threonine synthase: KD050_08550.
(S)-1-Pyrroline-5-carboxylate => L-Proline. L-Proline + NADP+ <=> (S)-1-Pyrroline-5-carboxylate + NADPH + H+ (R01251, EC 1.5.1.2). Catalysed by pyrroline-5-carboxylate reductase: proC (KD050_01520).
L-Arogenate => L-Phenylalanine. L-Arogenate <=> L-Phenylalanine + H2O + CO2 (R00691, EC 4.2.1.51). Catalysed by prephenate dehydratase: pheA.
D-Ribose 5-phosphate => 5-Phospho-alpha-D-ribose 1-diphosphate. ATP + D-Ribose 5-phosphate <=> AMP + 5-Phospho-alpha-D-ribose 1-diphosphate (R01049, EC 2.7.6.1). Catalysed by ribose-phosphate pyrophosphokinase: KD050_11150.
Pyruvate => Oxaloacetate. ATP + Pyruvate + HCO3- <=> ADP + Orthophosphate + Oxaloacetate (R00344, EC 6.4.1.1). Catalysed by pyruvate carboxylase: pyc (KD050_16955).
3-Methyl-2-oxobutanoic acid => alpha-Isopropylmalate. alpha-Isopropylmalate + CoA <=> Acetyl-CoA + 3-Methyl-2-oxobutanoic acid + H2O (R01213, EC 2.3.3.13). Catalysed by 2-isopropylmalate synthase: KD050_16140.
alpha-Isopropylmalate => (2R,3S)-3-Isopropylmalate. (2R,3S)-3-Isopropylmalate <=> alpha-Isopropylmalate (R10170, EC 4.2.1.33). Catalysed by 3-isopropylmalate/(R)-2-methylmalate dehydratase large subunit: leuC; 3-isopropylmalate/(R)-2-methylmalate dehydratase small subunit: leuD.
(2R,3S)-3-Isopropylmalate => 4-Methyl-2-oxopentanoate. (2R,3S)-3-Isopropylmalate + NAD+ <=> 4-Methyl-2-oxopentanoate + CO2 + NADH + H+ (R10052, EC 1.1.1.85). Catalysed by 3-isopropylmalate dehydrogenase: leuB.
L-Aspartate => L-Asparagine. ATP + L-Aspartate + L-Glutamine + H2O <=> AMP + Diphosphate + L-Asparagine + L-Glutamate (R00578, EC 6.3.5.4). Catalysed by asparagine synthase (glutamine-hydrolysing): KD050_07805, asnB (KD050_08995).
L-Glutamate => L-Glutamine. ATP + L-Glutamate + Ammonia <=> ADP + Orthophosphate + L-Glutamine (R00253, EC 6.3.1.2). Catalysed by glutamine synthetase: glnA (KD050_19055).
L-Glutamine => L-Glutamate. 2 L-Glutamate + NADP+ <=> L-Glutamine + 2-Oxoglutarate + NADPH + H+ (R00114, EC 1.4.1.13). Catalysed by glutamate synthase (NADPH) large chain: gltB (KD050_19790); glutamate synthase (NADPH) small chain: gltD (KD050_19795).
Glycine <=> L-Serine. 5,10-Methylenetetrahydrofolate + Glycine + H2O <=> Tetrahydrofolate + L-Serine (R00945, EC 2.1.2.1). Catalysed by glycine hydroxymethyltransferase: KD050_14485.
L-Serine => Pyruvate. L-Serine <=> Pyruvate + Ammonia (R00220, EC 4.3.1.17, 4.3.1.19). Catalysed by L-serine dehydratase: sdaAB (KD050_17435), sdaAA (KD050_17440); threonine dehydratase: KD050_16160, ilvA, KD050_20875.
(S)-1-Pyrroline-5-carboxylate => L-Proline. L-Proline + NAD+ <=> (S)-1-Pyrroline-5-carboxylate + NADH + H+ (R01248, EC 1.5.1.2). Catalysed by pyrroline-5-carboxylate reductase: proC.
O-Phospho-L-serine => L-Cysteine. O-Phospho-L-serine + Hydrogen sulfide <=> L-Cysteine + Orthophosphate (R07274, EC 2.5.1.47). Catalysed by cysteine synthase: KD050_09515, cysK.
L-Histidinol => L-Histidine. L-Histidinol + 2 NAD+ + H2O <=> L-Histidine + 2 NADH + 2 H+ (R01158, EC 1.1.1.23). Catalysed by histidinol dehydrogenase: hisD.
L-Leucine <=> 4-Methyl-2-oxopentanoate. L-Leucine + 2-Oxoglutarate <=> 4-Methyl-2-oxopentanoate + L-Glutamate (R01090, EC 2.6.1.42). Catalysed by branched-chain amino acid aminotransferase: KD050_15810.

Modules complete in this genome:
Lysine biosynthesis, DAP aminotransferase pathway, aspartate => lysine (M00527)
Valine/isoleucine biosynthesis, pyruvate => valine / 2-oxobutanoate => isoleucine (M00019)
Serine biosynthesis, glycerate-3P => serine (M00020)
Cysteine biosynthesis, serine => cysteine (M00021)
Shikimate pathway, phosphoenolpyruvate + erythrose-4P => chorismate (M00022)
Tryptophan biosynthesis, chorismate => tryptophan (M00023)
Histidine biosynthesis, PRPP => histidine (M00026)
Ornithine biosynthesis, glutamate => ornithine (M00028)
Citrate cycle, first carbon oxidation, oxaloacetate => 2-oxoglutarate (M00010)
Glycolysis, core module involving three-carbon compounds (M00002)
PRPP biosynthesis, ribose-5P => PRPP (M00005)
Lysine biosynthesis, acetyl-DAP pathway, aspartate => lysine (M00525)
Pentose phosphate pathway, non-oxidative phase, fructose-6P => ribose-5P (M00007)
Methionine biosynthesis, aspartate => homoserine => methionine (M00017)
Threonine biosynthesis, aspartate => homoserine => threonine (M00018)
Isoleucine biosynthesis, threonine => 2-oxobutanoate => isoleucine (M00570)
Leucine biosynthesis, 2-oxoisovalerate => 2-oxoisocaproate (M00432)
Cysteine biosynthesis, methionine => cysteine (M00609)
Arginine biosynthesis, ornithine => arginine (M00844)
